gapfilled (petemeng/metagenomics-best-practices): Glycine, serine and threonine metabolism
Organism: an organism or community that the file does not name
4 reactions and 4 genes.
The model file names no subsystems; reactions are grouped by the subsystem or pathway that their identifiers have in BiGG, VMH, KEGG or MetaCyc, so a group may be only a fragment of its pathway.

1. Aminoacetaldehyde CO2 ligase  spontaneous reaction
   2-Aminomalonate semialdehyde + H+ -> Aminoacetaldehyde + CO2  (cytosol)
   Genes: none (spontaneous)

2. CHOLD3
   Choline + NADP+ -> Betaine aldehyde + H+ + NADPH  (cytosol)
   Genes: SGB_002__k141_21507_90

3. Glycine-cleavage complex, EC 1.4.4.2
   Glycine + H+ + Lipoylprotein S2X -> S Aminomethyldihydrolipoylprotein CH6NS2X + CO2  (cytosol)
   Genes: SGB_002__k141_21507_100 and SGB_002__k141_21507_101

4. L-serine ammonia-lyase, EC 4.3.1.15, 4.3.1.17, 4.3.1.19
   L-Serine -> H+ + Ammonia + Pyruvate  (cytosol)
   Genes: SGB_002__k141_21507_9

Genes: SGB_002__k141_21507_90, SGB_002__k141_21507_100, SGB_002__k141_21507_101, SGB_002__k141_21507_9